Organism: Mus musculus
Category: Metabolic

Summary
A triglyceride (TG, triacylglycerol, TAG, or triacylglyceride) is an ester derived from glycerol and three fatty acids. Triglycerides are the main constituents of body fat in humans and other animals, as well as vegetable fat. They are also present in the blood to enable the bidirectional transference of adipose fat and blood glucose from the liver, and are a major component of human skin oils (Wikipedia). De novo biosynthesis of triglycerides is also known as the phosphatidic acid pathway, and it is mainly associated with the liver and adipose tissue. All membrane-localized enzymes are coloured dark green in the image. First, dihydroxyacetone phosphate (or glycerone phosphate) from glycolysis is used by the cytosolic enzyme glycerol-3-phosphate dehydrogenase [NAD(+)] to synthesize sn-glycerol 3-phosphate. Second, the mitochondrial outer membrane enzyme glycerol-3-phosphate acyltransferase esterifies an acyl-group to the sn-1 position of sn-glycerol 3-phosphate to form 1-acyl-sn-glycerol 3-phosphate (lysophosphatidic acid or LPA). The next three steps are localized to the endoplasmic reticulum membrane. The enzyme 1-acyl-sn-glycerol-3-phosphate acyltransferase converts LPA into phosphatidic acid (1,2-diacyl-sn-glycerol 3-phosphate) by esterifying an acyl-group to the sn-2 position of the glycerol backbone. Next, magnesium-dependent phosphatidate phosphatase catalyzes the conversion of phosphatidic acid into diacylglycerol. Last, the enzyme diacylglycerol O-acyltransferase synthesizes triacylglycerol from diacylglycerol and a fatty acyl-CoA.

Reactions and transport
1. NADH + Dihydroxyacetone phosphate + Hydrogen Ion => NAD + Glycerol 3-phosphate; enzyme: Glycerol-3-phosphate dehydrogenase [NAD(+)], cytoplasmic (Gpd1)
2. Decanoyl-CoA + Glycerol 3-phosphate => Coenzyme A + LPA(10:0/0:0); enzyme: Glycerol-3-phosphate acyltransferase 1, mitochondrial (Gpam)
3. Transport: LPA(10:0/0:0) [Mitochondrial Outer Membrane] => LPA(10:0/0:0) [Endoplasmic Reticulum Membrane]
4. Anteisoheptadecanoyl-CoA + LPA(10:0/0:0) => Coenzyme A + PA(10:0/a-17:0); enzyme: 1-acyl-sn-glycerol-3-phosphate acyltransferase beta (Agpat2)
5. PA(10:0/a-17:0) + Water => DG(10:0/a-17:0/0:0) + Phosphate; enzyme: Phosphatidate phosphatase LPIN1 (Lpin1)
6. Isoheneicosanoyl-CoA + DG(10:0/a-17:0/0:0) => Coenzyme A + TG(10:0/a-17:0/i-21:0); enzyme: Diacylglycerol O-acyltransferase 1 (Dgat1)

Linked pathways
Glycolysis via Dihydroxyacetone phosphate

Proteins
Diacylglycerol O-acyltransferase 1 (Dgat1, Q9Z2A7); Glycerol-3-phosphate acyltransferase 1, mitochondrial (Gpam, Q61586); Phosphatidate phosphatase LPIN1 (Lpin1, Q91ZP3); 1-acyl-sn-glycerol-3-phosphate acyltransferase beta (Agpat2, Q8K3K7); Glycerol-3-phosphate dehydrogenase [NAD(+)], cytoplasmic (Gpd1, P13707)

Metabolites
Anteisoheptadecanoyl-CoA; Coenzyme A; DG(10:0/a-17:0/0:0); Decanoyl-CoA; Dihydroxyacetone phosphate; Glycerol 3-phosphate; Hydrogen Ion; Isoheneicosanoyl-CoA; LPA(10:0/0:0); NAD; NADH; PA(10:0/a-17:0); Phosphate; TG(10:0/a-17:0/i-21:0); Water

Pathway: De Novo Triacylglycerol Biosynthesis TG(10:0/a-17:0/i-21:0) (SMP0101506, PW102546)